AGORA2 Bacteroides ovatus CL02T12C04: Heparan sulfate degradation
Organism: Bacteroides ovatus CL02T12C04
17 reactions and 6 genes.

1. B-galactosidase (Lactulose) (GALASE_LACTL)
   H2O + Lactulose -> D-Fructose + D-Galactose  (cytosol)
   Genes: 997885.3.2130_12.peg or 997885.3.2174_12.peg or 997885.3.463_12.peg or 997885.3.5274_12.peg or 997885.3.5534_12.peg or 997885.3.714_12.peg

2. N-sulfoglucosamine sulfohydrolase, heparin degradation, periplasmatic (GAM2STASE_HS1pp)
   Glucosamine 2,6-sulfate + 2 H2O -> D-Glucosamine + H+ + 2 sulfate  (periplasm)

3. Iduronidase, heparin degradation, periplasmatic (IDOURASE_HS1pp)
   H2O + Heparan sulfate degradation product 1 -> Heparan sulfate degradation product 3 + L-iduronate  (periplasm)

4. N-acetylglucosamine-6-sulfatase, heparin degradation, periplasmatic (AS6TASE_HS1pp)
   2 H2O + Heparan sulfate degradation product 3 -> 2 H+ + Heparan sulfate degradation product 4 + 2 sulfate  (periplasm)

5. N-acetylglucosamine-3-sulfatase, heparin degradation, periplasmatic (AS3TASE_HS1pp)
   H2O + Heparan sulfate degradation product 4 -> H+ + Heparan sulfate degradation product 5 + sulfate  (periplasm)

6. N-sulfoglucosamine sulfohydrolase, heparin degradation, periplasmatic (GAM2STASE_HS2pp)
   2 H2O + Heparan sulfate degradation product 5 -> 2 H+ + Heparan sulfate degradation product 6 + 2 sulfate  (periplasm)

7. Alpha-N-acetylglucosaminidase, heparin degradation, periplasmatic (GLCNACASE_HS1pp)
   2 H2O + 2 H+ + Heparan sulfate degradation product 6 -> 2 D-Glucosamine + D-glucuronate  (periplasm)

8. Iduronidase, heparin degradation, periplasmatic (IDOURASE_HS3pp)
   H2O + Heparan sulfate degradation product 14 -> Heparan sulfate degradation product 15 + L-iduronate  (periplasm)

9. Extracellular beta-galactosidase, heparin degradation, periplasmatic (GALASE_HSepp)
   2 H2O + Heparan sulfate degradation product 15 -> 2 D-Galactose + Undegradable product Heparan sulfate  (periplasm)

10. Iduronate 2-sulfatase, heparin degradation, periplasmatic (IS2TASE_HS1pp)
   2 H2O + Heparan sulfate degradation product 2 -> 4 H+ + Heparan sulfate degradation product 7 + 2 sulfate  (periplasm)

11. Iduronidase, heparin degradation, periplasmatic (IDOURASE_HS2pp)
   H2O + Heparan sulfate degradation product 7 -> Heparan sulfate degradation product 8 + L-iduronate  (periplasm)

12. N-acetylglucosamine-6-sulfatase, heparin degradation, periplasmatic (AS6TASE_HS2pp)
   H2O + Heparan sulfate degradation product 8 -> H+ + Heparan sulfate degradation product 9 + sulfate  (periplasm)

13. N-acetylglucosamine-3-sulfatase, heparin degradation, periplasmatic (AS3TASE_HS2pp)
   H2O + Heparan sulfate degradation product 9 -> H+ + Heparan sulfate degradation product 10 + sulfate  (periplasm)

14. N-sulfoglucosamine sulfohydrolase, heparin degradation, periplasmatic (GAM2STASE_HS3pp)
   H2O + Heparan sulfate degradation product 10 -> H+ + Heparan sulfate degradation product 11 + sulfate  (periplasm)

15. Alpha-N-acetylglucosaminidase, heparin degradation, periplasmatic (GLCNACASE_HS2pp)
   H2O + H+ + Heparan sulfate degradation product 11 -> D-Glucosamine + Heparan sulfate degradation product 12  (periplasm)

16. Iduronate 2-sulfatase, periplasmatic (IS2TASEpp)
   Dimer GalNAc-IdoA2S + H2O -> Dimer GalNAc-IdoA + H+ + sulfate  (periplasm)

17. L-iduronidase, periplasmatic (IDOURASEpp)
   Dimer GalNAc-IdoA + H2O -> N-acetyl-D-galactosamine + L-iduronate  (periplasm)